Purine conversions in Vibrio vulnificus YJ016
Subsystem of Vibrio vulnificus YJ016 SEED model (ModelSEED/ProjectNotebooks), a genome-scale metabolic model of Vibrio vulnificus YJ016. It holds 28 reactions and 19 genes.

1. ATP:AMP phosphotransferase (rxn00097), EC 2.7.4.3
   ATP + AMP <-> 2 ADP  (cytosol)
   Genes: peg.1070

2. 2'-Deoxyguanosine 5'-monophosphate phosphohydrolase (rxn01445), EC 3.1.3.5
   H2O + dGMP -> Phosphate + H+ + Deoxyguanosine  (cytosol)
   Genes: peg.1004 or peg.4069

3. dGTP triphosphohydrolase (rxn01352), EC 3.1.5.1
   H2O + dGTP <-> H+ + Deoxyguanosine + Triphosphate  (cytosol)
   Genes: peg.1180

4. ATP:AMP phosphotransferase (rxn01127), EC 2.7.4.3
   ATP + dAMP <-> ADP + dADP  (cytosol)
   Genes: peg.1070

5. 2'-Deoxyadenosine 5'-monophosphate phosphohydrolase (rxn01507), EC 3.1.3.5
   H2O + dAMP -> Phosphate + H+ + Deoxyadenosine  (cytosol)
   Genes: peg.1004 or peg.4069

6. Deoxyadenosine aminohydrolase (rxn01858), EC 3.5.4.4
   H2O + H+ + Deoxyadenosine -> NH3 + Deoxyinosine  (cytosol)
   Genes: peg.4347

7. Deoxyinosine:orthophosphate ribosyltransferase (rxn01985), EC 2.4.2.1
   Phosphate + H+ + Deoxyinosine <-> HYXN + deoxyribose-1-phosphate  (cytosol)
   Genes: peg.5192 or peg.5346

8. inosine:orthophosphate ribosyltransferase (rxn01358), EC 2.4.2.1
   Phosphate + H+ + Inosine <-> HYXN + Ribose 1-phosphate  (cytosol)
   Genes: peg.5192 or peg.5346

9. IMP:pyrophosphate phosphoribosyltransferase (rxn00836), EC 2.4.2.8
   PRPP + HYXN -> PPi + IMP  (cytosol)
   Genes: peg.2837

10. ATP:inosine 5'-phosphotransferase (rxn00835), EC 2.7.1.73
   ATP + Inosine <-> ADP + IMP  (cytosol)
   Genes: peg.1413 or peg.4050

11. IMP:NAD+ oxidoreductase (rxn00834), EC 1.1.1.205
   H2O + NAD + IMP <-> NADH + H+ + XMP  (cytosol)
   Genes: peg.843

12. Xanthosine-5'-phosphate:L-glutamine amido-ligase (AMP-forming) (rxn00917), EC 6.3.5.2
   H2O + ATP + L-Glutamine + XMP -> PPi + AMP + L-Glutamate + H+ + GMP  (cytosol)
   Genes: peg.844

13. NADH:guanosine-5'-phosphate oxidoreductase(deaminating) (rxn00837), EC 1.7.1.7
   NADPH + 2 H+ + GMP -> NADP + NH3 + IMP  (cytosol)
   Genes: peg.5136

14. IMP:L-aspartate ligase (GDP-forming) (rxn00838), EC 6.3.4.4
   GTP + L-Aspartate + IMP -> Phosphate + GDP + 2 H+ + Adenylosuccinate  (cytosol)
   Genes: peg.3132 or peg.5496

15. N6-(1,2-Dicarboxyethyl)AMP AMP-lyase (rxn00800), EC 4.3.2.2
   Adenylosuccinate <-> AMP + Fumarate  (cytosol)
   Genes: peg.1409

16. Inosine 5'-monophosphate phosphohydrolase (rxn00831), EC 3.1.3.5
   H2O + IMP -> Phosphate + H+ + Inosine  (cytosol)
   Genes: peg.1004 or peg.4069

17. Guanosine 5'-monophosphate phosphohydrolase (rxn00913), EC 3.1.3.5
   H2O + GMP -> Phosphate + H+ + Guanosine  (cytosol)
   Genes: peg.1004 or peg.4069

18. ATP:inosine 5'-phosphotransferase (rxn00914), EC 2.7.1.73
   ATP + Guanosine <-> ADP + GMP  (cytosol)
   Genes: peg.1413 or peg.4050

19. guanosine:orthophosphate ribosyltransferase (rxn01548), EC 2.4.2.1
   Phosphate + H+ + Guanosine <-> Guanine + Ribose 1-phosphate  (cytosol)
   Genes: peg.5192 or peg.5346

20. GMP:pyrophosphate phosphoribosyltransferase (rxn00915), EC 2.4.2.7
   PRPP + Guanine -> PPi + GMP  (cytosol)
   Genes: peg.2837 or peg.923

21. Xanthosine:orthophosphate ribosyltransferase (rxn01649), EC 2.4.2.1
   Phosphate + H+ + Xanthosine <-> XAN + Ribose 1-phosphate  (cytosol)
   Genes: peg.5192 or peg.5346

22. XMP:pyrophosphate phosphoribosyltransferase (rxn01544), EC 2.4.2.8
   PRPP + XAN -> PPi + XMP  (cytosol)
   Genes: peg.2837 or peg.923

23. Xanthosine 5'-phosphate phosphohydrolase (rxn01961), EC 3.1.3.5
   H2O + XMP -> Phosphate + H+ + Xanthosine  (cytosol)
   Genes: peg.1004 or peg.4069

24. Adenosine:orthophosphate ribosyltransferase (rxn01138), EC 2.4.2.1
   Phosphate + H+ + Adenosine <-> Adenine + Ribose 1-phosphate  (cytosol)
   Genes: peg.5192 or peg.5346

25. AMP:pyrophosphate phosphoribosyltransferase (rxn00139), EC 2.4.2.7
   PRPP + Adenine -> PPi + AMP  (cytosol)
   Genes: peg.2480

26. Adenosine 5'-monophosphate phosphohydrolase (rxn00132), EC 3.1.3.5
   H2O + AMP -> Phosphate + H+ + Adenosine  (cytosol)
   Genes: peg.1004 or peg.4069

27. Adenosine aminohydrolase (rxn01137), EC 3.5.4.4
   H2O + H+ + Adenosine -> NH3 + Inosine  (cytosol)
   Genes: peg.4347

28. ATP:nucleoside-diphosphate phosphatransferase (rxn00237), EC 2.7.4.6
   ATP + GDP <-> ADP + GTP  (cytosol)
   Genes: peg.831